One subsystem of SRR9274705.asm1 (Gibbons-Lab/2021_microbiome_course_data), a genome-scale metabolic model of an organism or community that the file does not name: 4 reactions and 5 genes.
The model file names no subsystems; reactions are grouped by the subsystem or pathway that their identifiers have in BiGG, VMH, KEGG or MetaCyc, so a group may be only a fragment of its pathway.

1. Selenate adenylyltransferase, EC 2.7.7.4
   ATP + H+ + Selenate → Adenylylselenate + Diphosphate  (cytosol)
   Genes: k141_85_6 or (k141_85_4 and k141_85_5)

2. Adenylyl-selenate kinase, EC 2.7.1.25
   Adenylylselenate + ATP → 3'-Phosphoadenylylselenate + ADP + H+  (cytosol)
   Genes: k141_85_6 or (k141_85_4 and k141_85_5)

3. O3-Acetyl-L-serine acetate-lyase (adding hydrogen sulfide), cytosol, EC 2.5.1.47
   O-Acetyl-L-serine + Selenide → Acetate + Selenocysteine  (cytosol)
   Genes: k141_160_61

4. Selenocysteine lyase (nadph)
   NADPH + Selenocysteine → L-Alanine + NADP+ + Selenide  (cytosol)
   Genes: k141_168_106

Genes: k141_160_61, k141_85_6, k141_85_4, k141_85_5, k141_168_106

Subsystem: Selenoamino acid metabolism